Drug metabolism - cytochrome P450 in Lacticaseibacillus paracasei
Subsystem of Lactobacillus paracasei strain 1316.rep2_LPAR (Tjmoutinho/Lactobacillus), a genome-scale metabolic model of Lacticaseibacillus paracasei. It holds 3 reactions and 2 genes.
The model file names no subsystems; reactions are grouped by the subsystem or pathway that their identifiers have in BiGG, VMH, KEGG or MetaCyc, so a group may be only a fragment of its pathway.

reaction | equation | compartment | EC | gene rule | PMID
4-hydroxy-5-phenyltetrahydro-1,3-oxazin-2-one:NAD+ oxidoreductase | NAD + 4-Hydroxy-5-phenyltetrahydro-1,3-oxazin-2-one <-> NADH + H+ + 5-Phenyl-1,3-oxazinane-2,4-dione | cytosol | 1.1.1.1 | 1597_._18_._peg_._1327 or 1597_._18_._peg_._957 | -
alcophosphamide:NAD+ oxidoreductase | NADH + H+ + Aldophosphamide <-> NAD + Alcophosphamide | cytosol | 1.1.1.1 | 1597_._18_._peg_._1327 or 1597_._18_._peg_._957 | -
2-phenyl-1,3-propanediol monocarbamate:NAD+ oxidoreductase | NAD + 2-Phenyl-1,3-propanediol monocarbamate <-> NADH + H+ + 3-Carbamoyl-2-phenylpropionaldehyde | cytosol | 1.1.1.1 | 1597_._18_._peg_._1327 or 1597_._18_._peg_._957 | -